Pentose phosphate pathway in Bacillus cereus BGSC 6E1
Subsystem of AGORA2 Bacillus cereus BGSC 6E1, a genome-scale metabolic model of Bacillus cereus BGSC 6E1, version 2.01. It holds 22 reactions and 34 genes.

1. Deoxyribokinase, EC 2.7.1.15
   ATP + 2-deoxy-D-ribose -> 2-deoxy-D-ribose 5-phosphate(2-) + ADP + proton  (cytosol)
   Genes: WP_001132849.1 or BCERE0004_RS03275

2. 2-Deoxy-D-ribose-5-phosphate acetaldehyde-lyase, EC 4.1.2.4
   2-deoxy-D-ribose 5-phosphate(2-) <-> Acetaldehyde + Glyceraldehyde 3-phosphate  (cytosol)
   Genes: BCERE0004_RS08940

3. Transaldolase, EC 2.2.1.2
   Glyceraldehyde 3-phosphate + Sedoheptulose 7-phosphate <-> D-Erythrose 4-phosphate + D-Fructose 6-phosphate  (cytosol)
   Genes: 526970.3.1838_41.peg or 526970.3.4696_41.peg

4. Sedoheptulose 1,7-bisphosphate D-glyceraldehyde-3-phosphate-lyase, EC 4.1.2.13
   Sedoheptulose 1,7-bisphosphate <-> Dihydroxyacetone phosphate + D-Erythrose 4-phosphate  (cytosol)
   Genes: BCERE0004_RS26085

5. Transketolase, EC 2.2.1.1
   D-Erythrose 4-phosphate + D-xylulose 5-phosphate(2-) <-> D-Fructose 6-phosphate + Glyceraldehyde 3-phosphate  (cytosol)
   Genes: 526970.3.4694_42.peg or 526970.3.4994_42.peg

6. D-xylulose-5-phosphate:thiamin diphosphate glycolaldehydetransferase
   proton + Thiamine diphosphate + D-xylulose 5-phosphate(2-) <-> alpha,beta-Dihydroxyethyl-ThDP + Glyceraldehyde 3-phosphate  (cytosol)
   Genes: WP_000366447.1

7. Transketolase, EC 2.2.1.1
   alpha-D-Ribose 5-phosphate + D-xylulose 5-phosphate(2-) <-> Glyceraldehyde 3-phosphate + Sedoheptulose 7-phosphate  (cytosol)
   Genes: 526970.3.4694_42.peg or 526970.3.4994_42.peg

8. ATPSedoheptulose 7-phosphate 1-phosphotransferase, EC 2.7.1.11
   ATP + Sedoheptulose 7-phosphate -> ADP + proton + Sedoheptulose 1,7-bisphosphate  (cytosol)
   Genes: BCERE0004_RS22610 or (BCERE0004_RS00055 or BCERE0004_RS00050 or WP_000148225.1)

9. 2-Deoxy-D-Ribose 1-Phosphate 1, 5-Phosphomutase Ec:5.4.2.7
   2-Deoxy-D-ribose 1-phosphate <-> 2-deoxy-D-ribose 5-phosphate(2-)  (cytosol)
   Genes: (WP_001046067.1 or BCERE0004_RS19860) or (WP_000902136.1 or BCERE0004_RS10890)

10. beta-D-Glucose-6-phosphateNADP+ 1-oxoreductase, EC 1.1.1.49
   beta-D-glucose 6-phosphate + Nicotinamide adenine dinucleotide phosphate <-> 6-phospho-D-glucono-1,5-lactone + proton + Nicotinamide adenine dinucleotide phosphate - reduced  (cytosol)
   Genes: 526970.3.4693_46.peg

11. 6-Phosphogluconolactonase, EC 3.1.1.31
   6-phospho-D-glucono-1,5-lactone + Water -> 6-Phospho-D-gluconate + proton  (cytosol)
   Genes: 526970.3.4699_32.peg

12. Phosphogluconate Dehydrogenase, EC 1.1.1.351, 1.1.1.44
   6-Phospho-D-gluconate + Nicotinamide adenine dinucleotide phosphate -> Carbon dioxide + Nicotinamide adenine dinucleotide phosphate - reduced + D-ribulose 5-phosphate(2-)  (cytosol)
   Genes: 526970.3.3769_18.peg or 526970.3.4695_18.peg

13. Ribulose 5-Phosphate 3-Epimerase, EC 5.1.3.1
   D-ribulose 5-phosphate(2-) <-> D-xylulose 5-phosphate(2-)  (cytosol)
   Genes: (BCERE0004_RS18675 or WP_000589966.1) or (BCERE0004_RS05835 or WP_000864164.1)

14. glucose 6-phosphate dehydrogenase
   D-Glucose 6-phosphate + Nicotinamide adenine dinucleotide phosphate -> 6-phospho-D-glucono-1,5-lactone + proton + Nicotinamide adenine dinucleotide phosphate - reduced  (cytosol)
   Genes: 526970.3.4693_46.peg

15. beta-D-Glucose:NAD+ 1-oxoreductase, EC 1.1.1.47
   beta D-glucose + Nicotinamide adenine dinucleotide <-> Gluconolactone + proton + Nicotinamide adenine dinucleotide - reduced  (cytosol)
   Genes: 526970.3.159_16.peg

16. D-Glucono-1,5-lactone lactonohydrolase, EC 3.1.1.17
   Gluconolactone + Water <-> D-gluconate + proton  (cytosol)
   Genes: BCERE0004_RS12475

17. gluconokinase, EC 2.7.1.12
   ATP + D-gluconate -> 6-Phospho-D-gluconate + ADP + proton  (cytosol)
   Genes: (BCERE0004_RS16370 or BCERE0004_RS00945 or BCERE0004_RS10765) or (BCERE0004_RS10765 or BCERE0004_RS00945 or BCERE0004_RS16370)

18. beta-D-Glucose:NADP+ 1-oxoreductase, EC 1.1.1.47
   beta D-glucose + Nicotinamide adenine dinucleotide phosphate <-> Gluconolactone + proton + Nicotinamide adenine dinucleotide phosphate - reduced  (cytosol)
   Genes: 526970.3.159_16.peg

19. Phosphopentomutase, EC 5.4.2.-, 5.4.2.2, 5.4.2.7
   alpha-D-Ribose 1-phosphate <-> alpha-D-Ribose 5-phosphate  (cytosol)
   Genes: (BCERE0004_RS19860 or WP_001046067.1) or (BCERE0004_RS10890 or WP_000902136.1)

20. Phosphoribosylpyrophosphate Synthetase, EC 2.7.6.1
   ATP + alpha-D-Ribose 5-phosphate <-> AMP + proton + 5-Phospho-alpha-D-ribose 1-diphosphate  (cytosol)
   Genes: WP_000107420.1 or BCERE0004_RS00210

21. Ribokinase, EC 2.7.1.15
   ATP + D-ribose -> ADP + proton + alpha-D-Ribose 5-phosphate  (cytosol)
   Genes: WP_001132849.1 or BCERE0004_RS03275

22. D-Ribulokinase, EC 2.7.1.47
   ATP + D-ribulose -> ADP + proton + D-ribulose 5-phosphate(2-)  (cytosol)
   Genes: WP_001056087.1 or BCERE0004_RS01940